Peptide metabolism in Streptococcus agalactiae GB00206
Subsystem of AGORA2 Streptococcus agalactiae GB00206, a genome-scale metabolic model of Streptococcus agalactiae GB00206, version 2.01. It holds 18 reactions and 2 genes.

1. Hydrolysis of L-alanyl-L-aspartate (ALAASP1c), EC 3.4.11.23
   L-alanyl-L-aspartate + H2O <-> L-alanine + L-aspartate  (cytosol)
   Genes: QOR44_RS04050 or SAG0316_RS115445
   MetaNetX MNXR63966

2. Hydrolysis of L-alanyl-L-glutamine (ALAGLN1c), EC 3.4.11.23
   L-alanyl-L-glutamine + H2O <-> L-alanine + L-glutamine  (cytosol)
   Genes: SAG0316_RS115445 or QOR44_RS04050
   MetaNetX MNXR63967

3. Hydrolysis of L-alanyl-L-glutamate (ALAGLU1c), EC 3.4.11.23
   L-alanyl-L-glutamate + H2O <-> L-alanine + L-glutamate  (cytosol)
   Genes: QOR44_RS04050 or SAG0316_RS115445
   MetaNetX MNXR46338

4. Hydrolysis of L-alanylglycine (ALAGLY1c), EC 3.4.11.23
   L-alanylglycine + H2O <-> L-alanine + Glycine  (cytosol)
   Genes: SAG0316_RS115445 or QOR44_RS04050
   MetaNetX MNXR63968

5. Hydrolysis of L-alanyl-L-histidine (ALAHIS1c), EC 3.4.11.23
   L-alanyl-L-histidine + H2O <-> L-alanine + L-histidine  (cytosol)
   Genes: SAG0316_RS115445 or QOR44_RS04050
   MetaNetX MNXR63969

6. Hydrolysis of L-alanyl-L-leucine (ALALEU1c), EC 3.4.11.23
   L-alanyl-L-leucine + H2O <-> L-alanine + L-leucine  (cytosol)
   Genes: SAG0316_RS115445 or QOR44_RS04050
   MetaNetX MNXR14387

7. Hydrolysis of L-alanyl-L-threonine (ALATHR1c), EC 3.4.11.23
   L-alanyl-L-threonine + H2O <-> L-alanine + L-threonine  (cytosol)
   Genes: SAG0316_RS115445 or QOR44_RS04050
   MetaNetX MNXR80879

8. Hydrolysis of L-methionyl-L-alanine (METALA1c), EC 3.4.11.23
   H2O + L-methionyl-L-alanine <-> L-alanine + L-methionine  (cytosol)
   Genes: QOR44_RS04050 or SAG0316_RS115445
   MetaNetX MNXR80876

9. Hydrolysis of Glycyl-L-methionine (GLYMET1c), EC 3.4.11.23
   Glycyl-L-methionine + H2O <-> Glycine + L-methionine  (cytosol)
   Genes: QOR44_RS04050 or SAG0316_RS115445
   MetaNetX MNXR63965

10. Hydrolysis of Glycyl-L-asparagine (GLYASN1c), EC 3.4.11.23
   Glycyl-L-asparagine + H2O <-> L-asparagine + Glycine  (cytosol)
   Genes: SAG0316_RS115445 or QOR44_RS04050
   MetaNetX MNXR63971

11. Hydrolysis of Glycyl-L-aspartate (GLYASP1c), EC 3.4.11.23
   Glycyl-L-aspartate + H2O <-> L-aspartate + Glycine  (cytosol)
   Genes: QOR44_RS04050 or SAG0316_RS115445
   MetaNetX MNXR63975

12. Hydrolysis of Glycyl-L-glutamine (GLYGLN1c), EC 3.4.11.23
   Glycyl-L-glutamine + H2O <-> L-glutamine + Glycine  (cytosol)
   Genes: QOR44_RS04050 or SAG0316_RS115445
   MetaNetX MNXR63972

13. Hydrolysis of Glycyl-L-glutamate (GLYGLU1c), EC 3.4.11.23
   Glycyl-L-glutamate + H2O <-> L-glutamate + Glycine  (cytosol)
   Genes: SAG0316_RS115445 or QOR44_RS04050
   MetaNetX MNXR63973

14. Hydrolysis of Glycylleucine (GLYLEUHYDROc), EC 3.4.11.2
   Glycylleucine + H2O <-> Glycine + L-leucine  (cytosol)
   Genes: QOR44_RS04050 or SAG0316_RS115445
   MetaNetX MNXR100349

15. Hydrolysis of Glycylphenylalanine (GLYPHEHYc), EC 3.4.11.2
   Glycylphenylalanine + H2O <-> Glycine + L-phenylalanine  (cytosol)
   Genes: QOR44_RS04050 or SAG0316_RS115445
   MetaNetX MNXR100357

16. Hydrolysis of Prolylglycine (GLYPROPRO1c), EC 3.4.13.18
   Glycylproline + H2O <-> Glycine + L-proline  (cytosol)
   Genes: QOR44_RS04050 or SAG0316_RS115445
   MetaNetX MNXR100360

17. Hydrolysis of Glycyl-L-tyrosine (GLYTYR1c), EC 3.4.11.23
   Glycyl-L-tyrosine + H2O <-> Glycine + L-tyrosine  (cytosol)
   Genes: SAG0316_RS115445 or QOR44_RS04050
   MetaNetX MNXR29607

18. Gly-Cys aminopeptidase (AMPTASEGC)
   Gly-Cys + H2O -> L-cysteine + Glycine  (cytosol)
   Genes: SAG0316_RS115445 or QOR44_RS04050
   MetaNetX MNXR29604

Genes: QOR44_RS04050, SAG0316_RS115445